One subsystem of AGORA2 Edwardsiella tarda NBRC 105688, a genome-scale metabolic model of Edwardsiella tarda NBRC 105688, version 2.01: 8 reactions and 21 genes.

1. N-acetylglutamate synthase, EC 2.3.1.1
   Acetyl-CoA + L-glutamate -> N-acetyl-L-glutamate(2-) + CoA + H+  (cytosol)
   Genes: ET1_RS07190

2. Acetylornithine deacetylase, reversible, EC 3.5.1.14, 3.5.1.16
   N(2)-acetyl-L-ornithine + H2O <-> Acetate + Ornithine  (cytosol)
   Genes: (argE or ET1_RS15595) or WP_005283820.1 or (ET1_RS11230 or glsB or ET1_RS12425 or WP_005281929.1)

3. Glycine Amidinotransferase, Cytosolic, EC 2.1.4.1
   L-arginine + Glycine <-> guanidinoacetic acid + Ornithine  (cytosol)
   Genes: ET1_RS06540 or tal or ET1_RS10390 or ET1_RS03470

4. ornithine carbamoyltransferase, EC 2.1.3.3
   Carbamoyl phosphate + Ornithine <-> L-citrulline + H+ + phosphate  (cytosol)
   Genes: WP_005289883.1 or ET1_RS11635

5. Ornithine Decarboxylase, EC 4.1.1.17
   H+ + Ornithine -> CO2 + Putrescine  (cytosol)
   Genes: (WP_035611169.1 or ET1_RS16385) or (lysA or K8O98_RS11505 or ET1_RS12205)

6. Spermidine Synthase, EC 2.5.1.16
   S-Adenosylmethioninamine + Putrescine -> 5-Methylthioadenosine + H+ + Spermidine  (cytosol)

7. N-acetyl-g-glutamyl-phosphate reductase, EC 1.2.1.38
   2-acetamido-5-oxopentanoate + NADP+ + phosphate <-> N-acetyl-L-gamma-glutamyl phosphate(3-) + H+ + NADPH  (cytosol)
   Genes: WP_005280607.1 or ET1_RS15600

8. L-Glutamate 5-Semialdehyde Dehydratase (Spontaneous)
   L-Glutamate 5-semialdehyde -> 1-Pyrroline-5-carboxylate + H2O + H+  (cytosol)

Genes: ET1_RS07190, argE, ET1_RS15595, WP_005283820.1, ET1_RS11230, glsB, ET1_RS12425, WP_005281929.1, WP_005280607.1, ET1_RS15600, ET1_RS06540, tal, ET1_RS10390, ET1_RS03470, WP_005289883.1, ET1_RS11635, WP_035611169.1, ET1_RS16385, lysA, K8O98_RS11505, ET1_RS12205

Subsystem: Urea cycle